Purine synthesis in Escherichia coli BCE032 MS 12
Subsystem of AGORA2 Escherichia coli BCE032 MS 12, a genome-scale metabolic model of Escherichia coli BCE032 MS 12, version 2.01. It holds 13 reactions and 15 genes.

reaction | equation | compartment | EC | gene rule | PMID
adenylsuccinate lyase | N6-(1,2-Dicarboxyethyl)-AMP ⇌ AMP + Fumarate | cytosol | 4.3.2.2 | (WP_000423743.1 or ECBCE032MS12_RS06250) or (ECBCE032MS12_RS06250 or WP_000423743.1) | -
adenylosuccinate lyase | (S)-2-[5-Amino-1-(5-phospho-D-ribosyl)imidazole-4-carboxamido]succinate ⇌ 5-Amino-1-(5-Phospho-D-ribosyl)imidazole-4-carboxamide + Fumarate | cytosol | 4.3.2.2 | (WP_000423743.1 or ECBCE032MS12_RS06250) or (WP_000423743.1 or ECBCE032MS12_RS06250) | -
Phosphoribosylaminoimidazolecarboxamide Formyltransferase | 10-Formyltetrahydrofolate + 5-Amino-1-(5-Phospho-D-ribosyl)imidazole-4-carboxamide ⇌ 5-Formamido-1-(5-phospho-D-ribosyl)imidazole-4-carboxamide + 5,6,7,8-Tetrahydrofolate | cytosol | 2.1.2.3 | 1116117.3.4397_12.peg | -
IMP Cyclohydrolase | H2O + IMP ⇌ 5-Formamido-1-(5-phospho-D-ribosyl)imidazole-4-carboxamide | cytosol | 2.1.2.3, 3.5.4.10 | 1116117.3.4397_12.peg | -
Glutamine Phosphoribosyldiphosphate Amidotransferase | L-glutamine + H2O + 5-Phospho-alpha-D-ribose 1-diphosphate → L-glutamate + Diphosphate + 5-Phospho-beta-D-ribosylamine | cytosol | 2.4.2.14 | 1116117.3.2498.peg | -
phosphoribosylglycinamide synthetase | ATP + Glycine + 5-Phospho-beta-D-ribosylamine → ADP + N1-(5-Phospho-D-ribosyl)glycinamide + H+ + phosphate | cytosol | 6.3.4.13 | 1116117.3.4396.peg | -
phosphoribosylglycinamide formyltransferase, irreversible | 10-Formyltetrahydrofolate + N1-(5-Phospho-D-ribosyl)glycinamide → N2-Formyl-N1-(5-phospho-D-ribosyl)glycinamide + H+ + 5,6,7,8-Tetrahydrofolate | cytosol | 2.1.2.2 | 1116117.3.1971_4.peg or 1116117.3.2668_3.peg | -
Phosphoribosylformylglycinamidine Synthase | ATP + N2-Formyl-N1-(5-phospho-D-ribosyl)glycinamide + L-glutamine + H2O → ADP + 2-(Formamido)-N1-(5-phospho-D-ribosyl)acetamidine + L-glutamate + H+ + phosphate | cytosol | 6.3.5.3 | 1116117.3.2734_5_6.peg or 1116117.3.2734_5_6.peg | -
phosphoribosylaminoimidazole synthase | ATP + 2-(Formamido)-N1-(5-phospho-D-ribosyl)acetamidine → ADP + 5-amino-1-(5-phospho-D-ribosyl)imidazole + 2 H+ + phosphate | cytosol | 6.3.3.1 | 1116117.3.2667_8.peg | -
Phosphoribosylaminoimidazole carboxylase | 5-amino-1-(5-phospho-D-ribosyl)imidazole + ATP + Bicarbonate → 5-amino-1-(5-phospho-D-ribosyl)imidazole-4-carboxylate + ADP + H+ + phosphate | cytosol | 4.1.1.21 | 1116117.3.552_9.peg or 1116117.3.553_22.peg | -
phosphoribosylaminoimidazolesuccinocarboxamide synthase | 5-amino-1-(5-phospho-D-ribosyl)imidazole-4-carboxylate + L-aspartate + ATP → (S)-2-[5-Amino-1-(5-phospho-D-ribosyl)imidazole-4-carboxamido]succinate + ADP + H+ + phosphate | cytosol | 6.3.2.6 | 1116117.3.2641_10.peg | -
GAR transformylase-T | ATP + Formate + N1-(5-Phospho-D-ribosyl)glycinamide → ADP + N2-Formyl-N1-(5-phospho-D-ribosyl)glycinamide + H+ + phosphate | cytosol | 2.1.2.- | ECBCE032MS12_RS10015 or WP_000173449.1 | -
Insosine Kinase | ATP + Inosine → ADP + H+ + IMP | cytosol | 2.7.1.73 | ECBCE032MS12_RS02550 | -

Genes: WP_000423743.1, ECBCE032MS12_RS06250, 1116117.3.4397_12.peg, 1116117.3.552_9.peg, 1116117.3.553_22.peg, 1116117.3.1971_4.peg, 1116117.3.2668_3.peg, ECBCE032MS12_RS10015, WP_000173449.1, 1116117.3.2498.peg, ECBCE032MS12_RS02550, 1116117.3.4396.peg, 1116117.3.2667_8.peg, 1116117.3.2641_10.peg, 1116117.3.2734_5_6.peg